A KEGG organism pathway
Organism: Halobaculum magnesiiphilum (Prokaryotes > Archaea > Methanobacteriota > Halobaculum) (part 2 of 5)
The steps and any description are KEGG's general ones. This genome's genes are matched to them by orthology.

Reaction sequence 19:
3. Precursor Z <=> Molybdopterin. Precursor Z + 2 Thiocarboxy-[sulfur-carrier protein] <=> Molybdopterin + 2 Sulfur-carrier protein (R09395, EC 2.8.1.12). Catalysed by molybdopterin synthase catalytic subunit: K6T50_07650.
4. Molybdopterin <=> Adenylated molybdopterin. ATP + Molybdopterin <=> Diphosphate + Adenylated molybdopterin (R09726, EC 2.7.7.75). Catalysed by molybdopterin adenylyltransferase: K6T50_06650.
5. Adenylated molybdopterin <=> Molybdoenzyme molybdenum cofactor. Adenylated molybdopterin + Molybdate <=> Molybdoenzyme molybdenum cofactor + AMP + H2O (R09735, EC 2.10.1.1). Catalysed by molybdopterin molybdotransferase: K6T50_06590, K6T50_06595.

Reaction sequence 20 (genes listed for only part of it):
1. Glycine + NAD+ <=> ADP-5-ethyl-4-methylthiazole-2-carboxylate. NAD+ + Glycine + Hydrogen sulfide <=> Nicotinamide + ADP-5-ethyl-4-methylthiazole-2-carboxylate + 3 H2O (R12026, EC 2.4.2.59). Catalysed by sulfide-dependent adenosine diphosphate thiazole synthase: K6T50_02080.
2. ADP-5-ethyl-4-methylthiazole-2-carboxylate <=> 2-(2-Carboxy-4-methylthiazol-5-yl)ethyl phosphate. Reaction R10711. No gene is listed for this step.
3. New starting compound: Aminoimidazole ribotide <=> 4-Amino-2-methyl-5-(phosphooxymethyl)pyrimidine. Aminoimidazole ribotide + S-Adenosyl-L-methionine <=> 4-Amino-2-methyl-5-(phosphooxymethyl)pyrimidine + 5'-Deoxyadenosine + L-Methionine + Formate + CO (R03472, EC 4.1.99.17). Catalysed by phosphomethylpyrimidine synthase: thiC (K6T50_04785).
4. 4-Amino-2-methyl-5-(phosphooxymethyl)pyrimidine <=> 4-Amino-5-hydroxymethyl-2-methylpyrimidine diphosphate. ATP + 4-Amino-2-methyl-5-(phosphooxymethyl)pyrimidine <=> ADP + 4-Amino-5-hydroxymethyl-2-methylpyrimidine diphosphate (R04509, EC 2.7.4.7). Catalysed by hydroxymethylpyrimidine kinase / phosphomethylpyrimidine kinase / thiamine-phosphate diphosphorylase: thiD (K6T50_02085).
5. 4-Amino-5-hydroxymethyl-2-methylpyrimidine diphosphate + 2-(2-Carboxy-4-methylthiazol-5-yl)ethyl phosphate <=> Thiamin monophosphate. 4-Amino-5-hydroxymethyl-2-methylpyrimidine diphosphate + 2-(2-Carboxy-4-methylthiazol-5-yl)ethyl phosphate <=> Thiamin monophosphate + Diphosphate + CO2 (R10712, EC 2.5.1.3). Catalysed by hydroxymethylpyrimidine kinase / phosphomethylpyrimidine kinase / thiamine-phosphate diphosphorylase: thiD.
6. Thiamin monophosphate <=> Thiamin diphosphate. ATP + Thiamin monophosphate <=> ADP + Thiamin diphosphate (R00617, EC 2.7.4.16). Catalysed by thiamine-monophosphate kinase: thiL (K6T50_07635).

Reaction sequence 21:
1. IMP <=> N6-(1,2-Dicarboxyethyl)-AMP. GTP + IMP + L-Aspartate <=> GDP + Orthophosphate + N6-(1,2-Dicarboxyethyl)-AMP (R01135, EC 6.3.4.4). Catalysed by adenylosuccinate synthase: K6T50_05955.
2. N6-(1,2-Dicarboxyethyl)-AMP <=> AMP. N6-(1,2-Dicarboxyethyl)-AMP <=> Fumarate + AMP (R01083, EC 4.3.2.2). Catalysed by adenylosuccinate lyase: purB.
3. AMP <=> ADP. ATP + AMP <=> 2 ADP (R00127, EC 2.7.4.3). Catalysed by adenylate kinase: K6T50_14370; adenylate kinase: K6T50_03100.
4. ADP <=> ATP. ATP + NDP <=> ADP + Nucleoside triphosphate (R00331, EC 2.7.4.6). Catalysed by nucleoside-diphosphate kinase: ndk.

Reaction sequence 22:
1. D-Ribulose 5-phosphate <=> D-Arabinose 5-phosphate. D-Arabinose 5-phosphate <=> D-Ribulose 5-phosphate (R01530, EC 5.3.1.13). Catalysed by arabinose-5-phosphate isomerase: K6T50_03525.
2. D-Arabinose 5-phosphate <=> 3-Deoxy-D-manno-octulosonate 8-phosphate. 3-Deoxy-D-manno-octulosonate 8-phosphate + Orthophosphate <=> Phosphoenolpyruvate + D-Arabinose 5-phosphate + H2O (R03254, EC 2.5.1.55). Catalysed by 2-dehydro-3-deoxyphosphooctonate aldolase (KDO 8-P synthase): kdsA (K6T50_03520).
3. 3-Deoxy-D-manno-octulosonate 8-phosphate <=> 3-Deoxy-D-manno-octulosonate. 3-Deoxy-D-manno-octulosonate 8-phosphate + H2O <=> 3-Deoxy-D-manno-octulosonate + Orthophosphate (R03350, EC 3.1.3.45). Catalysed by 3-deoxy-D-manno-octulosonate 8-phosphate phosphatase (KDO 8-P phosphatase): kdsB (K6T50_03515).
4. 3-Deoxy-D-manno-octulosonate <=> CMP-3-deoxy-D-manno-octulosonate. CTP + 3-Deoxy-D-manno-octulosonate <=> Diphosphate + CMP-3-deoxy-D-manno-octulosonate (R03351, EC 2.7.7.38). Catalysed by 3-deoxy-manno-octulosonate cytidylyltransferase (CMP-KDO synthetase): kdsB.

Reaction sequence 23:
1. beta-D-Glucose 6-phosphate <=> D-Glucono-1,5-lactone 6-phosphate. beta-D-Glucose 6-phosphate + NAD+ <=> D-Glucono-1,5-lactone 6-phosphate + NADH + H+ (R10907, EC 1.1.1.388). Catalysed by NAD+ dependent glucose-6-phosphate dehydrogenase: K6T50_13120.
2. D-Glucono-1,5-lactone 6-phosphate <=> 6-Phospho-D-gluconate. D-Glucono-1,5-lactone 6-phosphate + H2O <=> 6-Phospho-D-gluconate (R02035, EC 3.1.1.31). Catalysed by 6-phosphogluconolactonase: K6T50_11605.
3. 6-Phospho-D-gluconate <=> D-Ribulose 5-phosphate. 6-Phospho-D-gluconate + NADP+ <=> D-Ribulose 5-phosphate + CO2 + NADPH + H+ (R01528, EC 1.1.1.44). Catalysed by 6-phosphogluconate dehydrogenase: K6T50_08535. Alternatively: 6-Phospho-D-gluconate + NAD+ <=> D-Ribulose 5-phosphate + CO2 + NADH + H+ (R10221, EC 1.1.1.343). Catalysed by 6-phosphogluconate dehydrogenase: K6T50_08535.

Reaction sequence 24:
1. Glycine + Lipoylprotein <=> [Protein]-S8-aminomethyldihydrolipoyllysine + CO2 (R03425, EC 1.4.4.2). Catalysed by glycine cleavage system P protein (glycine dehydrogenase) subunit 1: gcvPA (K6T50_12805); glycine cleavage system P protein (glycine dehydrogenase) subunit 2: gcvPB (K6T50_12810).
2. [Protein]-S8-aminomethyldihydrolipoyllysine + Tetrahydrofolate <=> Dihydrolipoylprotein + 5,10-Methylenetetrahydrofolate + Ammonia (R04125, EC 2.1.2.10). Catalysed by glycine cleavage system T protein (aminomethyltransferase): K6T50_12095, gcvT (K6T50_12785).
3. Dihydrolipoylprotein <=> Lipoylprotein. Dihydrolipoylprotein + NAD+ <=> Lipoylprotein + NADH + H+ (R03815, EC 1.8.1.4). Catalysed by dihydrolipoyl dehydrogenase: lpdA.
4. From the substrate of step 2: Glycine + Tetrahydrofolate <=> Ammonia + 5,10-Methylenetetrahydrofolate. Glycine + Tetrahydrofolate + NAD+ <=> 5,10-Methylenetetrahydrofolate + Ammonia + CO2 + NADH + H+ (R01221, EC 1.4.1.27). Catalysed by glycine cleavage system P protein (glycine dehydrogenase) subunit 1: gcvPA; glycine cleavage system P protein (glycine dehydrogenase) subunit 2: gcvPB; dihydrolipoyl dehydrogenase: lpdA; glycine cleavage system T protein (aminomethyltransferase): K6T50_12095, gcvT; glycine cleavage system H protein: gcvH (K6T50_12790).

Reaction sequence 25:
1. 3-Methyl-2-oxobutanoic acid + Acetyl-CoA <=> alpha-Isopropylmalate. alpha-Isopropylmalate + CoA <=> Acetyl-CoA + 3-Methyl-2-oxobutanoic acid + H2O (R01213, EC 2.3.3.13). Catalysed by 2-isopropylmalate synthase: K6T50_14860.
2. alpha-Isopropylmalate => (2R,3S)-3-Isopropylmalate. alpha-Isopropylmalate <=> 2-Isopropylmaleate + H2O (R03968, EC 4.2.1.33). Catalysed by 3-isopropylmalate/(R)-2-methylmalate dehydratase large subunit: leuC (K6T50_14885); 3-isopropylmalate/(R)-2-methylmalate dehydratase small subunit: K6T50_14890. Then: (2R,3S)-3-Isopropylmalate <=> 2-Isopropylmaleate + H2O (R04001, EC 4.2.1.33). Catalysed by 3-isopropylmalate/(R)-2-methylmalate dehydratase large subunit: leuC; 3-isopropylmalate/(R)-2-methylmalate dehydratase small subunit: K6T50_14890.
3. (2R,3S)-3-Isopropylmalate <=> 4-Methyl-2-oxopentanoate. (2R,3S)-3-Isopropylmalate + NAD+ <=> (2S)-2-Isopropyl-3-oxosuccinate + NADH + H+ (R04426, EC 1.1.1.85). Catalysed by 3-isopropylmalate dehydrogenase: K6T50_14895. Then: 4-Methyl-2-oxopentanoate + CO2 <=> (2S)-2-Isopropyl-3-oxosuccinate (R01652). Non-enzymatic.

Reaction sequence 26:
1. Siroheme <=> 12,18-Didecarboxysiroheme. Siroheme <=> 12,18-Didecarboxysiroheme + 2 CO2 (R12000, EC 4.1.1.111). Catalysed by siroheme decarboxylase: K6T50_06850, K6T50_07115.
2. 12,18-Didecarboxysiroheme <=> Fe-coproporphyrin III (R12001). Catalysed by Fe-coproporphyrin III synthase: K6T50_16855.
3. Fe-coproporphyrin III <=> Heme. Fe-coproporphyrin III + 2 S-Adenosyl-L-methionine <=> Heme + 2 CO2 + 2 5'-Deoxyadenosine + 2 L-Methionine (R12002, EC 1.3.98.6). Catalysed by AdoMet-dependent heme synthase: K6T50_16840. Alternatively: Fe-coproporphyrin III + 2 Hydrogen peroxide <=> Heme + 2 CO2 + 4 H2O (R11522, EC 1.3.98.5). Catalysed by hydrogen peroxide-dependent heme synthase: K6T50_07675.

Reaction sequence 27:
1. D-Fructose 6-phosphate <=> D-Glucosamine 6-phosphate. L-Glutamine + D-Fructose 6-phosphate <=> L-Glutamate + D-Glucosamine 6-phosphate (R00768, EC 2.6.1.16). Catalysed by glutamine---fructose-6-phosphate transaminase (isomerizing): glmS (K6T50_17200).
2. D-Glucosamine 6-phosphate <=> alpha-D-Glucosamine 1-phosphate. alpha-D-Glucosamine 1-phosphate <=> D-Glucosamine 6-phosphate (R02060, EC 5.4.2.10). Catalysed by phosphoglucosamine mutase: glmM (K6T50_17180).
3. alpha-D-Glucosamine 1-phosphate <=> N-Acetyl-alpha-D-glucosamine 1-phosphate. Acetyl-CoA + alpha-D-Glucosamine 1-phosphate <=> CoA + N-Acetyl-alpha-D-glucosamine 1-phosphate (R05332, EC 2.3.1.157). Catalysed by UDP-N-acetylglucosamine diphosphorylase / glucose-1-phosphate thymidylyltransferase / UDP-N-acetylgalactosamine diphosphorylase / glucosamine-1-phosphate N-acetyltransferase / galactosamine-1-phosphate N-acetyltransferase: K6T50_17185, K6T50_17195.
4. N-Acetyl-alpha-D-glucosamine 1-phosphate <=> UDP-N-acetyl-alpha-D-glucosamine. UTP + N-Acetyl-alpha-D-glucosamine 1-phosphate <=> Diphosphate + UDP-N-acetyl-alpha-D-glucosamine (R00416, EC 2.7.7.23). Catalysed by UDP-N-acetylglucosamine diphosphorylase / glucose-1-phosphate thymidylyltransferase / UDP-N-acetylgalactosamine diphosphorylase / glucosamine-1-phosphate N-acetyltransferase / galactosamine-1-phosphate N-acetyltransferase: K6T50_17185, K6T50_17195.

Reaction sequence 28:
1. Dimethylallyl diphosphate + Isopentenyl diphosphate <=> Geranyl diphosphate. Dimethylallyl diphosphate + Isopentenyl diphosphate <=> Diphosphate + Geranyl diphosphate (R01658, EC 2.5.1.1). Catalysed by geranylgeranyl diphosphate synthase, type I: K6T50_01960, K6T50_13170.
2. Geranyl diphosphate + Isopentenyl diphosphate <=> trans,trans-Farnesyl diphosphate. Geranyl diphosphate + Isopentenyl diphosphate <=> Diphosphate + trans,trans-Farnesyl diphosphate (R02003, EC 2.5.1.10). Catalysed by geranylgeranyl diphosphate synthase, type I: K6T50_01960, K6T50_13170.
3. trans,trans-Farnesyl diphosphate + Isopentenyl diphosphate <=> Geranylgeranyl diphosphate. trans,trans-Farnesyl diphosphate + Isopentenyl diphosphate <=> Diphosphate + Geranylgeranyl diphosphate (R02061, EC 2.5.1.29). Catalysed by geranylgeranyl diphosphate synthase, type I: K6T50_01960, K6T50_13170.

Reaction sequence 29:
1. Propanoyl-CoA <=> (S)-Methylmalonyl-CoA. ATP + Propanoyl-CoA + HCO3- <=> ADP + Orthophosphate + (S)-Methylmalonyl-CoA (R01859, EC 6.4.1.3). Catalysed by acetyl-CoA/propionyl-CoA/long-chain acyl-CoA carboxylase, biotin carboxylase, biotin carboxyl carrier protein: K6T50_01415; acetyl-CoA/propionyl-CoA carboxylase carboxyl transferase subunit: K6T50_01435; acetyl-CoA/propionyl-CoA carboxylase, PccX subunit: K6T50_01430.
2. (S)-Methylmalonyl-CoA <=> (R)-Methylmalonyl-CoA. (R)-Methylmalonyl-CoA <=> (S)-Methylmalonyl-CoA (R02765, EC 5.1.99.1). Catalysed by methylmalonyl-CoA/ethylmalonyl-CoA epimerase: mce (K6T50_05275).
3. (R)-Methylmalonyl-CoA <=> Succinyl-CoA (R00833, EC 5.4.99.2). Catalysed by methylmalonyl-CoA mutase, N-terminal domain: K6T50_05270, K6T50_10620; methylmalonyl-CoA mutase, C-terminal domain: K6T50_13375.

Reaction sequence 30:
1. Pyruvate + Thiamin diphosphate => 2-(alpha-Hydroxyethyl)thiamine diphosphate. Pyruvate + Thiamin diphosphate <=> 2-(alpha-Hydroxyethyl)thiamine diphosphate + CO2 (R00014, EC 1.2.4.1, 2.2.1.6). Catalysed by pyruvate dehydrogenase E1 component subunit alpha: K6T50_06735, pdhA (K6T50_08680), K6T50_13035; pyruvate dehydrogenase E1 component subunit beta: K6T50_08675; acetolactate synthase I/II/III large subunit: K6T50_04050, ilvB; acetolactate synthase I/III small subunit: ilvN.
2. 2-(alpha-Hydroxyethyl)thiamine diphosphate + Enzyme N6-(lipoyl)lysine <=> [Dihydrolipoyllysine-residue acetyltransferase] S-acetyldihydrolipoyllysine + Thiamin diphosphate (R03270, EC 1.2.4.1). Catalysed by pyruvate dehydrogenase E1 component subunit alpha: K6T50_06735, pdhA, K6T50_13035; pyruvate dehydrogenase E1 component subunit beta: K6T50_08675.
3. [Dihydrolipoyllysine-residue acetyltransferase] S-acetyldihydrolipoyllysine => Acetyl-CoA + Enzyme N6-(dihydrolipoyl)lysine. Acetyl-CoA + Enzyme N6-(dihydrolipoyl)lysine <=> CoA + [Dihydrolipoyllysine-residue acetyltransferase] S-acetyldihydrolipoyllysine (R02569, EC 2.3.1.12). Catalysed by pyruvate dehydrogenase E2 component (dihydrolipoyllysine-residue acetyltransferase): K6T50_08670.
  Alternative to steps 1-3: Pyruvate <=> Acetyl-CoA. Pyruvate + CoA + NAD+ <=> Acetyl-CoA + CO2 + NADH + H+ (R00209, EC 1.2.1.104). Catalysed by pyruvate dehydrogenase E1 component subunit alpha: K6T50_06735, pdhA, K6T50_13035; pyruvate dehydrogenase E1 component subunit beta: K6T50_08675; dihydrolipoyl dehydrogenase: lpdA; pyruvate dehydrogenase E2 component (dihydrolipoyllysine-residue acetyltransferase): K6T50_08670. Alternatively: 2 Reduced ferredoxin + Acetyl-CoA + CO2 + 2 H+ <=> 2 Oxidized ferredoxin + Pyruvate + CoA (R01196, EC 1.2.7.1, 1.2.7.11). Catalysed by pyruvate ferredoxin oxidoreductase alpha subunit: K6T50_03045; pyruvate ferredoxin oxidoreductase beta subunit: K6T50_03050; 2-oxoglutarate/2-oxoacid ferredoxin oxidoreductase subunit alpha: K6T50_13180; 2-oxoglutarate/2-oxoacid ferredoxin oxidoreductase subunit beta: K6T50_13175.
4. Enzyme N6-(dihydrolipoyl)lysine <=> Enzyme N6-(lipoyl)lysine. Reaction R07618 (lpdA), as in step 6 of reaction sequence 1.

Reaction sequence 31:
1. Carbamoyl phosphate + L-Ornithine <=> L-Citrulline. Carbamoyl phosphate + L-Ornithine <=> Orthophosphate + L-Citrulline (R01398, EC 2.1.3.3). Catalysed by ornithine carbamoyltransferase: argF (K6T50_10090).
2. L-Citrulline + L-Aspartate <=> N-(L-Arginino)succinate. ATP + L-Citrulline + L-Aspartate <=> AMP + Diphosphate + N-(L-Arginino)succinate (R01954, EC 6.3.4.5). Catalysed by argininosuccinate synthase: K6T50_10130.
3. N-(L-Arginino)succinate <=> L-Arginine + Fumarate. N-(L-Arginino)succinate <=> Fumarate + L-Arginine (R01086, EC 4.3.2.1). Catalysed by argininosuccinate lyase: argH (K6T50_10125).

Reaction sequence 32:
1. Nitrate <=> Nitrite. Nitrite + Acceptor + H2O <=> Nitrate + Reduced acceptor (R00798, EC 1.7.99.-). Catalysed by nitrate reductase / nitrite oxidoreductase, alpha subunit: K6T50_16865; nitrate reductase / nitrite oxidoreductase, beta subunit: K6T50_16870; assimilatory nitrate reductase catalytic subunit: K6T50_12870.
2. Nitrite <=> Ammonia. Ammonia + 2 H2O + 6 Oxidized ferredoxin <=> Nitrite + 6 Reduced ferredoxin + 6 H+ (R00790, EC 1.7.7.1). Catalysed by ferredoxin-nitrite reductase: K6T50_06385, K6T50_12880.

Reaction sequence 33 (genes listed for only part of it):
1. Palmitoyl-CoA <=> trans-Hexadec-2-enoyl-CoA. Palmitoyl-CoA + FAD <=> trans-Hexadec-2-enoyl-CoA + FADH2 (R01279, EC 1.3.8.7). Catalysed by acyl-CoA dehydrogenase: K6T50_13575, K6T50_17290, K6T50_17565.
2. trans-Hexadec-2-enoyl-CoA <=> (S)-3-Hydroxyhexadecanoyl-CoA. Reaction R04738. No gene is listed for this step.
3. (S)-3-Hydroxyhexadecanoyl-CoA <=> 3-Oxopalmitoyl-CoA. Reaction R04737. No gene is listed for this step.
4. 3-Oxopalmitoyl-CoA <=> Tetradecanoyl-CoA + Acetyl-CoA. Tetradecanoyl-CoA + Acetyl-CoA <=> CoA + 3-Oxopalmitoyl-CoA (R03991, EC 2.3.1.16). Catalysed by acetyl-CoA acyltransferase: K6T50_07995.
5. Tetradecanoyl-CoA <=> trans-Tetradec-2-enoyl-CoA. Tetradecanoyl-CoA + FAD <=> trans-Tetradec-2-enoyl-CoA + FADH2 (R03990, EC 1.3.8.7). Catalysed by acyl-CoA dehydrogenase: K6T50_13575, K6T50_17290, K6T50_17565.
6. trans-Tetradec-2-enoyl-CoA <=> (S)-3-Hydroxytetradecanoyl-CoA. Reaction R04740. No gene is listed for this step.
7. (S)-3-Hydroxytetradecanoyl-CoA <=> 3-Oxotetradecanoyl-CoA. Reaction R04739. No gene is listed for this step.
8. 3-Oxotetradecanoyl-CoA <=> Lauroyl-CoA + Acetyl-CoA. Lauroyl-CoA + Acetyl-CoA <=> CoA + 3-Oxotetradecanoyl-CoA (R03858, EC 2.3.1.16). Catalysed by acetyl-CoA acyltransferase: K6T50_07995.
9. Lauroyl-CoA <=> 2-trans-Dodecenoyl-CoA. Lauroyl-CoA + FAD <=> 2-trans-Dodecenoyl-CoA + FADH2 (R03857, EC 1.3.8.7). Catalysed by acyl-CoA dehydrogenase: K6T50_13575, K6T50_17290, K6T50_17565.
10. 2-trans-Dodecenoyl-CoA <=> (S)-3-Hydroxydodecanoyl-CoA. Reaction R04170. No gene is listed for this step.
11. (S)-3-Hydroxydodecanoyl-CoA <=> 3-Oxododecanoyl-CoA. Reaction R04741. No gene is listed for this step.
12. 3-Oxododecanoyl-CoA <=> Decanoyl-CoA + Acetyl-CoA. Decanoyl-CoA + Acetyl-CoA <=> CoA + 3-Oxododecanoyl-CoA (R04742, EC 2.3.1.16). Catalysed by acetyl-CoA acyltransferase: K6T50_07995.
13. Decanoyl-CoA <=> trans-Dec-2-enoyl-CoA. Decanoyl-CoA + FAD <=> trans-Dec-2-enoyl-CoA + FADH2 (R04754, EC 1.3.8.7). Catalysed by acyl-CoA dehydrogenase: K6T50_13575, K6T50_17290, K6T50_17565.
14. trans-Dec-2-enoyl-CoA <=> (S)-Hydroxydecanoyl-CoA. Reaction R04744. No gene is listed for this step.
15. (S)-Hydroxydecanoyl-CoA <=> 3-Oxodecanoyl-CoA. Reaction R04743. No gene is listed for this step.
16. 3-Oxodecanoyl-CoA <=> Octanoyl-CoA + Acetyl-CoA. Octanoyl-CoA + Acetyl-CoA <=> CoA + 3-Oxodecanoyl-CoA (R03778, EC 2.3.1.16). Catalysed by acetyl-CoA acyltransferase: K6T50_07995.
17. Octanoyl-CoA <=> trans-Oct-2-enoyl-CoA. Octanoyl-CoA + FAD <=> trans-Oct-2-enoyl-CoA + FADH2 (R03777, EC 1.3.8.7). Catalysed by acyl-CoA dehydrogenase: K6T50_13575, K6T50_17290, K6T50_17565.
18. trans-Oct-2-enoyl-CoA <=> (S)-3-Hydroxyoctanoyl-CoA. Reaction R04746. No gene is listed for this step.
19. (S)-3-Hydroxyoctanoyl-CoA <=> 3-Oxooctanoyl-CoA. Reaction R04745. No gene is listed for this step.
20. 3-Oxooctanoyl-CoA <=> Hexanoyl-CoA + Acetyl-CoA. Hexanoyl-CoA + Acetyl-CoA <=> CoA + 3-Oxooctanoyl-CoA (R04747, EC 2.3.1.16). Catalysed by acetyl-CoA acyltransferase: K6T50_07995.
21. Hexanoyl-CoA <=> trans-Hex-2-enoyl-CoA. Hexanoyl-CoA + FAD <=> trans-Hex-2-enoyl-CoA + FADH2 (R04751, EC 1.3.8.7). Catalysed by acyl-CoA dehydrogenase: K6T50_13575, K6T50_17290, K6T50_17565.
22. trans-Hex-2-enoyl-CoA <=> (S)-Hydroxyhexanoyl-CoA. Reaction R04749. No gene is listed for this step.
23. (S)-Hydroxyhexanoyl-CoA <=> 3-Oxohexanoyl-CoA. Reaction R04748. No gene is listed for this step.
24. 3-Oxohexanoyl-CoA <=> Butanoyl-CoA + Acetyl-CoA. Acetyl-CoA + Butanoyl-CoA <=> CoA + 3-Oxohexanoyl-CoA (R01177, EC 2.3.1.16, 2.3.1.9). Catalysed by acetyl-CoA C-acetyltransferase: K6T50_01680, K6T50_02050, K6T50_13550; acetyl-CoA acyltransferase: K6T50_07995.
25. Butanoyl-CoA <=> Crotonoyl-CoA. Butanoyl-CoA + FAD <=> FADH2 + Crotonoyl-CoA (R01175, EC 1.3.8.7). Catalysed by acyl-CoA dehydrogenase: K6T50_13575, K6T50_17290, K6T50_17565.
26. Crotonoyl-CoA <=> (S)-3-Hydroxybutanoyl-CoA. (S)-3-Hydroxybutanoyl-CoA <=> Crotonoyl-CoA + H2O (R03026, EC 4.2.1.150, 4.2.1.17). Catalysed by short-chain-enoyl-CoA hydratase: K6T50_05365; enoyl-CoA hydratase / 3-hydroxyacyl-CoA dehydrogenase: K6T50_03250.
27. (S)-3-Hydroxybutanoyl-CoA <=> Acetoacetyl-CoA. (S)-3-Hydroxybutanoyl-CoA + NAD+ <=> Acetoacetyl-CoA + NADH + H+ (R01975, EC 1.1.1.35). Catalysed by enoyl-CoA hydratase / 3-hydroxyacyl-CoA dehydrogenase: K6T50_03250.
28. Acetoacetyl-CoA <=> Acetyl-CoA. Reaction R00238 (K6T50_01680, K6T50_02050, K6T50_13550, K6T50_07995), as in step 1 of reaction sequence 8.

Reaction sequence 34 (genes listed for only part of it):
1. Acetyl-CoA <=> Pyruvate. Reaction R01196 (K6T50_03045, K6T50_03050, K6T50_13180, K6T50_13175), as in the alternative to steps 1-3 of reaction sequence 30.
2. Pyruvate <=> Phosphoenolpyruvate. ATP + Pyruvate + H2O <=> AMP + Phosphoenolpyruvate + Orthophosphate (R00199, EC 2.7.9.2). Catalysed by pyruvate, water dikinase: ppsA (K6T50_00160).
3. Phosphoenolpyruvate <=> Oxaloacetate. Orthophosphate + Oxaloacetate <=> H2O + Phosphoenolpyruvate + CO2 (R00345, EC 4.1.1.31). Catalysed by phosphoenolpyruvate carboxylase: ppc (K6T50_06790).
4. Oxaloacetate <=> (S)-Malate. Reaction R00342 (K6T50_09555), as in step 10 of reaction sequence 1.
5. (S)-Malate <=> Fumarate. Reaction R01082 (K6T50_02395), as in step 9 of reaction sequence 1.
6. Fumarate <=> Succinate. Reaction R02164 (K6T50_03300, K6T50_03295, sdhC, K6T50_03290), as in step 8 of reaction sequence 1.
7. Succinate <=> Succinyl-CoA. Reaction R00405 (sucD, sucC), as in step 7 of reaction sequence 1.
8. Succinyl-CoA <=> 2-Oxoglutarate. Reaction R01197 (K6T50_13180, K6T50_13175), as in the alternative to steps 4-5 of reaction sequence 1.
9. 2-Oxoglutarate <=> Isocitrate. Reaction R00267 (icd), as in step 3 of reaction sequence 1.
10. Isocitrate <=> cis-Aconitate. Reaction R01900 (K6T50_03895, K6T50_07855), as in step 2 of reaction sequence 1.
11. cis-Aconitate <=> Citrate. Reaction R01325 (K6T50_03895, K6T50_07855), as in step 2 of reaction sequence 1.
12. Citrate <=> (3S)-Citryl-CoA. Reaction R01322. No gene is listed for this step.
13. (3S)-Citryl-CoA <=> Oxaloacetate + Acetyl-CoA. Reaction R00354. No gene is listed for this step.

Reaction sequence 35 (genes listed for only part of it):
1. Uroporphyrinogen III <=> Precorrin 2. 2 S-Adenosyl-L-methionine + Uroporphyrinogen III <=> 2 S-Adenosyl-L-homocysteine + Precorrin 2 (R03194, EC 2.1.1.107). Catalysed by uroporphyrin-III C-methyltransferase: cobA (K6T50_10140).
2. Precorrin 2 <=> Sirohydrochlorin. Precorrin 2 + NAD+ <=> Sirohydrochlorin + NADH + H+ (R03947, EC 1.3.1.76). Catalysed by precorrin-2 dehydrogenase: K6T50_07110.
3. Sirohydrochlorin <=> Cobalt-sirohydrochlorin. Sirohydrochlorin + Cobalt ion <=> Cobalt-sirohydrochlorin + 2 H+ (R05807, EC 4.99.1.3). Catalysed by sirohydrochlorin cobaltochelatase: K6T50_05935, K6T50_18765.
4. Cobalt-sirohydrochlorin <=> Cobalt-factor III. Cobalt-sirohydrochlorin + S-Adenosyl-L-methionine <=> Cobalt-factor III + S-Adenosyl-L-homocysteine (R05808, EC 2.1.1.151). Catalysed by precorrin-2/cobalt-factor-2 C20-methyltransferase: K6T50_18730.
5. Cobalt-factor III <=> Cobalt-precorrin 4. S-Adenosyl-L-methionine + Cobalt-factor III + Reduced acceptor <=> S-Adenosyl-L-homocysteine + Cobalt-precorrin 4 + Acceptor (R11580, EC 2.1.1.272). Catalysed by precorrin-3B C17-methyltransferase / cobalt-factor III methyltransferase: K6T50_18745, cobJ (K6T50_18750).
6. Cobalt-precorrin 4 <=> Cobalt-precorrin 5A. Cobalt-precorrin 4 + S-Adenosyl-L-methionine <=> Cobalt-precorrin 5A + S-Adenosyl-L-homocysteine (R05810, EC 2.1.1.271). Catalysed by precorrin-4/cobalt-precorrin-4 C11-methyltransferase: K6T50_18735.
7. Cobalt-precorrin 5A <=> Cobalt-precorrin 5B. Cobalt-precorrin 5A + H2O <=> Cobalt-precorrin 5B + Acetaldehyde (R07772, EC 3.7.1.12). Catalysed by cobalt-precorrin 5A hydrolase: cbiG (K6T50_18740).
8. Cobalt-precorrin 5B <=> Cobalt-precorrin 6. Reaction R07773. No gene is listed for this step.
9. Cobalt-precorrin 6 <=> Cobalt-dihydro-precorrin 6. Reaction R05812. No gene is listed for this step.
10. Cobalt-dihydro-precorrin 6 <=> Cobalt-precorrin 7. Cobalt-dihydro-precorrin 6 + S-Adenosyl-L-methionine <=> Cobalt-precorrin 7 + S-Adenosyl-L-homocysteine + CO2 (R07774, EC 2.1.1.196). Catalysed by cobalt-precorrin-6B (C15)-methyltransferase: cbiT (K6T50_18725).
11. Cobalt-precorrin 7 <=> Cobalt-precorrin 8. Cobalt-precorrin 7 + S-Adenosyl-L-methionine <=> Cobalt-precorrin 8 + S-Adenosyl-L-homocysteine (R07775, EC 2.1.1.289). Catalysed by cobalt-precorrin-7 (C5)-methyltransferase: K6T50_18795.
12. Cobalt-precorrin 8 <=> Cobyrinate (R05814, EC 5.4.99.60). Catalysed by precorrin-8X/cobalt-precorrin-8 methylmutase: K6T50_18790.
13. Cobyrinate <=> Cob(II)yrinate a,c diamide. Cobyrinate + 2 L-Glutamine + 2 ATP + 2 H2O <=> Cob(II)yrinate a,c diamide + 2 L-Glutamate + 2 ADP + 2 Orthophosphate (R05815, EC 6.3.5.11). Catalysed by cobyrinic acid a,c-diamide synthase: K6T50_10925.

Reaction sequence 36 (genes listed for only part of it):
1. alpha-D-Glucose <=> alpha-D-Glucose 6-phosphate. ATP + alpha-D-Glucose <=> ADP + alpha-D-Glucose 6-phosphate (R01786, EC 2.7.1.2). Catalysed by glucokinase: K6T50_12120.
2. alpha-D-Glucose 6-phosphate <=> D-Fructose 6-phosphate (R13199, EC 5.3.1.9). Catalysed by glucose-6-phosphate isomerase: K6T50_07535.
3. D-Fructose 6-phosphate <=> D-Fructose 1,6-bisphosphate. Reaction R00756 or R05805. No gene is listed for this step.
4. D-Fructose 1,6-bisphosphate <=> Glycerone phosphate + D-Glyceraldehyde 3-phosphate (R01068, EC 4.1.2.13). Catalysed by fructose-bisphosphate aldolase, class I: K6T50_02790; fructose-bisphosphate aldolase / 2-amino-3,7-dideoxy-D-threo-hept-6-ulosonate synthase: K6T50_14120.
5. Glycerone phosphate <=> D-Glyceraldehyde 3-phosphate. Reaction R01015 (tpiA), as in step 1 of reaction sequence 7.
6. D-Glyceraldehyde 3-phosphate <=> 3-Phospho-D-glyceroyl phosphate. Reaction R01061 (gap, K6T50_13470), as in step 2 of reaction sequence 7. Alternatively: Reaction R01063 (K6T50_13470), as in step 2 of reaction sequence 7.
7. 3-Phospho-D-glyceroyl phosphate <=> 3-Phospho-D-glycerate. Reaction R01512 (K6T50_13480), as in step 3 of reaction sequence 7.
8. 3-Phospho-D-glycerate <=> 2-Phospho-D-glycerate. Reaction R01518 (gpmI, K6T50_17285), as in step 4 of reaction sequence 7.
9. 2-Phospho-D-glycerate <=> Phosphoenolpyruvate. Reaction R00658 (eno), as in step 5 of reaction sequence 7.
10. Phosphoenolpyruvate <=> Pyruvate. Reaction R00200 (pyk), as in step 6 of reaction sequence 7.

Reaction sequence 37 (genes listed for only part of it):
1. L-Aspartate <=> 4-Phospho-L-aspartate. Reaction R00480 (K6T50_08815), as in step 1 of reaction sequence 11.
2. 4-Phospho-L-aspartate <=> L-Aspartate 4-semialdehyde. Reaction R02291 (asd), as in step 2 of reaction sequence 11.
3. L-Aspartate 4-semialdehyde <=> (2S,4S)-4-Hydroxy-2,3,4,5-tetrahydrodipicolinate. L-Aspartate 4-semialdehyde + Pyruvate <=> (2S,4S)-4-Hydroxy-2,3,4,5-tetrahydrodipicolinate + H2O (R10147, EC 4.3.3.7). Catalysed by 4-hydroxy-tetrahydrodipicolinate synthase: dapA (K6T50_00300).
4. (2S,4S)-4-Hydroxy-2,3,4,5-tetrahydrodipicolinate <=> 2,3,4,5-Tetrahydrodipicolinate. 2,3,4,5-Tetrahydrodipicolinate + NAD+ + H2O <=> (2S,4S)-4-Hydroxy-2,3,4,5-tetrahydrodipicolinate + NADH + H+ (R04198, EC 1.17.1.8). Catalysed by 4-hydroxy-tetrahydrodipicolinate reductase: dapB (K6T50_00305). Alternatively: 2,3,4,5-Tetrahydrodipicolinate + NADP+ + H2O <=> (2S,4S)-4-Hydroxy-2,3,4,5-tetrahydrodipicolinate + NADPH + H+ (R04199, EC 1.17.1.8). Catalysed by 4-hydroxy-tetrahydrodipicolinate reductase: dapB.
5. 2,3,4,5-Tetrahydrodipicolinate <=> N-Succinyl-2-L-amino-6-oxoheptanedioate. Succinyl-CoA + 2,3,4,5-Tetrahydrodipicolinate + H2O <=> CoA + N-Succinyl-2-L-amino-6-oxoheptanedioate (R04365, EC 2.3.1.117). Catalysed by 2,3,4,5-tetrahydropyridine-2,6-dicarboxylate N-succinyltransferase: K6T50_00310.
6. N-Succinyl-2-L-amino-6-oxoheptanedioate <=> N-Succinyl-LL-2,6-diaminoheptanedioate. Reaction R04475. No gene is listed for this step.
7. N-Succinyl-LL-2,6-diaminoheptanedioate <=> LL-2,6-Diaminoheptanedioate. N-Succinyl-LL-2,6-diaminoheptanedioate + H2O <=> Succinate + LL-2,6-Diaminoheptanedioate (R02734, EC 3.5.1.18). Catalysed by succinyl-diaminopimelate desuccinylase: K6T50_00325.
8. LL-2,6-Diaminoheptanedioate <=> meso-2,6-Diaminoheptanedioate (R02735, EC 5.1.1.7). Catalysed by diaminopimelate epimerase: dapF (K6T50_00320).
9. meso-2,6-Diaminoheptanedioate <=> L-Lysine. meso-2,6-Diaminoheptanedioate <=> L-Lysine + CO2 (R00451, EC 4.1.1.20). Catalysed by diaminopimelate decarboxylase: lysA (K6T50_00315).

Reaction sequence 38:
1. ADP <=> dADP. dADP + Thioredoxin disulfide + H2O <=> Thioredoxin + ADP (R02017, EC 1.17.4.1). Catalysed by ribonucleoside-diphosphate reductase alpha chain: K6T50_06705.
2. dADP <=> dATP. ATP + dADP <=> ADP + dATP (R01137, EC 2.7.4.6). Catalysed by nucleoside-diphosphate kinase: ndk.
3. New starting compound: GDP <=> dGDP. dGDP + Thioredoxin disulfide + H2O <=> GDP + Thioredoxin (R02019, EC 1.17.4.1). Catalysed by ribonucleoside-diphosphate reductase alpha chain: K6T50_06705.
4. dGDP <=> dGTP. ATP + dGDP <=> ADP + dGTP (R01857, EC 2.7.4.6). Catalysed by nucleoside-diphosphate kinase: ndk.
5. New starting compound: CDP <=> dCDP. dCDP + Thioredoxin disulfide + H2O <=> Thioredoxin + CDP (R02024, EC 1.17.4.1). Catalysed by ribonucleoside-diphosphate reductase alpha chain: K6T50_06705.
6. dCDP <=> dCTP. ATP + dCDP <=> ADP + dCTP (R02326, EC 2.7.4.6). Catalysed by nucleoside-diphosphate kinase: ndk.
7. New starting compound: UDP <=> dUDP. dUDP + Thioredoxin disulfide + H2O <=> Thioredoxin + UDP (R02018, EC 1.17.4.1). Catalysed by ribonucleoside-diphosphate reductase alpha chain: K6T50_06705.
8. dUDP <=> dUTP. ATP + dUDP <=> ADP + dUTP (R02331, EC 2.7.4.6). Catalysed by nucleoside-diphosphate kinase: ndk.

Reaction sequence 39 (genes listed for only part of it):
1. Glycine <=> L-Serine. 5,10-Methylenetetrahydrofolate + Glycine + H2O <=> Tetrahydrofolate + L-Serine (R00945, EC 2.1.2.1). Catalysed by glycine hydroxymethyltransferase: K6T50_01780.
2. L-Serine <=> Hydroxypyruvate. L-Serine + Glyoxylate <=> Hydroxypyruvate + Glycine (R00588, EC 2.6.1.45). Catalysed by alanine-glyoxylate transaminase / serine-glyoxylate transaminase / serine-pyruvate transaminase: K6T50_04275.
3. Hydroxypyruvate <=> D-Glycerate. Reaction R01388. No gene is listed for this step.
4. D-Glycerate <=> 2-Phospho-D-glycerate. D-Glycerate + ATP <=> 2-Phospho-D-glycerate + ADP (R08572, EC 2.7.1.165). Catalysed by glycerate 2-kinase: K6T50_17755.
5. 2-Phospho-D-glycerate <=> Phosphoenolpyruvate. Reaction R00658 (eno), as in step 5 of reaction sequence 7.
6. Phosphoenolpyruvate <=> Oxaloacetate. Reaction R00345 (ppc), as in step 3 of reaction sequence 34.
7. Oxaloacetate <=> (S)-Malate. Reaction R00342 (K6T50_09555), as in step 10 of reaction sequence 1.
8. (S)-Malate <=> L-Malyl-CoA. Reaction R01256. No gene is listed for this step.
9. L-Malyl-CoA <=> Glyoxylate. Reaction R00473 (K6T50_01580), as in step 5 of reaction sequence 6.
10. Glyoxylate <=> Glycine. Reaction R00588 (K6T50_04275), as in step 2 of reaction sequence 39.

Reaction sequence 40 (genes listed for only part of it):
1. beta-D-Glucose 6-phosphate <=> D-Glucono-1,5-lactone 6-phosphate. Reaction R10907 (K6T50_13120), as in step 1 of reaction sequence 23.
2. D-Glucono-1,5-lactone 6-phosphate <=> 6-Phospho-D-gluconate. Reaction R02035 (K6T50_11605), as in step 2 of reaction sequence 23.
3. 6-Phospho-D-gluconate <=> D-Ribulose 5-phosphate. Reaction R01528 (K6T50_08535), as in step 3 of reaction sequence 23. Alternatively: Reaction R10221 (K6T50_08535), as in step 3 of reaction sequence 23.
4. D-Ribulose 5-phosphate <=> D-Xylulose 5-phosphate. Reaction R01529. No gene is listed for this step.
5. From the product of step 3: D-Ribulose 5-phosphate <=> D-Ribose 5-phosphate. D-Ribose 5-phosphate <=> D-Ribulose 5-phosphate (R01056, EC 5.3.1.6). Catalysed by ribose 5-phosphate isomerase A: rpiA (K6T50_10055).
6. D-Ribose 5-phosphate + D-Xylulose 5-phosphate <=> Sedoheptulose 7-phosphate + D-Glyceraldehyde 3-phosphate. Reaction R01641. No gene is listed for this step.
7. Sedoheptulose 7-phosphate + D-Glyceraldehyde 3-phosphate <=> D-Erythrose 4-phosphate + D-Fructose 6-phosphate. Reaction R08575. No gene is listed for this step.
8. D-Erythrose 4-phosphate + D-Xylulose 5-phosphate <=> D-Fructose 6-phosphate + D-Glyceraldehyde 3-phosphate. Reaction R01067. No gene is listed for this step.
9. D-Fructose 6-phosphate <=> alpha-D-Glucose 6-phosphate. Reaction R13199 (K6T50_07535), as in step 2 of reaction sequence 36.
10. alpha-D-Glucose 6-phosphate <=> beta-D-Glucose 6-phosphate (R02739, EC 5.3.1.9). Catalysed by glucose-6-phosphate isomerase: K6T50_07535.

Reaction sequence 41 (genes listed for only part of it):
1. L-Aspartate <=> 4-Phospho-L-aspartate. Reaction R00480 (K6T50_08815), as in step 1 of reaction sequence 11.
2. 4-Phospho-L-aspartate <=> L-Aspartate 4-semialdehyde. Reaction R02291 (asd), as in step 2 of reaction sequence 11.
3. L-Aspartate 4-semialdehyde <=> L-Homoserine. Reaction R01773 (K6T50_12510), as in step 3 of reaction sequence 11. Alternatively: Reaction R01775 (K6T50_12510), as in step 3 of reaction sequence 11.
4. L-Homoserine <=> O-Succinyl-L-homoserine. Succinyl-CoA + L-Homoserine <=> CoA + O-Succinyl-L-homoserine (R01777, EC 2.3.1.46). Catalysed by homoserine O-acetyltransferase/O-succinyltransferase: metX (K6T50_09760).
5. O-Succinyl-L-homoserine <=> L-Cystathionine. Reaction R03260. No gene is listed for this step.
6. From the product of step 3: L-Homoserine <=> O-Phospho-L-homoserine. Reaction R01771 (K6T50_14950), as in step 4 of reaction sequence 11.

The pathway described above: Metabolic pathways - Halobaculum magnesiiphilum
KEGG pathway hmp01100
